Drug metabolism in Salmonella enterica subsp enterica serovar Typhimurium str UK 1
Subsystem of AGORA2 Salmonella enterica subsp enterica serovar Typhimurium str UK 1, a genome-scale metabolic model of Salmonella enterica subsp enterica serovar Typhimurium str UK 1, version 2.01. It holds 11 reactions and 2 genes.

1. 5-aminosalicylic acid acetylation (AC5ASAc)
   5-Aminosalicylic Acid (Mesalamine) + Acetyl-CoA => N-Acetyl-5-Aminosalicylic Acid + CoA  (cytosol)
   Genes: 990282.4.1619_48.peg

2. Chloramphenicol Microbiota nitroreduction, periplasmatic (CAP_NRepp)
   Chloramphenicol [periplasm] + H+ [cytosol] + NADPH [cytosol] <=> H2O [cytosol] + NADP+ [cytosol] + Nitrosochloramphenicol [periplasm]

3. Cytochrome Cbb3 oxidase (Ubiquinol), periplasmatic (CCOuqpp)
   4 H+ [cytosol] + 0.5 O2 [cytosol] + Ubiquinol-8 [cytosol] => H2O [cytosol] + 4 H+ [periplasm] + Ubiquinone-8 [cytosol]

4. Clonazepam Microbiota nitroreduction, periplasmatic (CZP_NRepp)
   Clonazepam [periplasm] + 3 H+ [cytosol] + 3 NADPH [cytosol] <=> 7-Aminoclonazepam [periplasm] + 2 H2O [cytosol] + 3 NADP+ [cytosol]

5. Cytosine Deaminase (5-Fluorocytosine) (FCSND)
   5-Fluorocytosine + H2O + H+ => 5-Fluorouracil + Ammonium  (cytosol)
   Genes: 990282.4.3487.peg

6. H+/K+ Gastric/Non-Gastric P-ATPase And ABC ATPase, periplasmatic (HKtpp), EC 3.6.3.10, 3.6.3.12
   ATP [cytosol] + H2O [cytosol] + potassium [periplasm] => ADP [cytosol] + H+ [periplasm] + potassium [cytosol] + phosphate [cytosol]

7. 5-aminosalicylic acid acetylation (ISNZDAc)
   Acetyl-CoA + Isoniazid <=> N-Acetylisoniazid + CoA  (cytosol)
   Genes: 990282.4.1619_48.peg

8. Nitrazepam Microbiota nitroreduction, periplasmatic (NZP_NRepp)
   3 H+ [periplasm] + 3 NADPH [cytosol] + Nitrazepam, Benzalin, Neozepam [periplasm] <=> 7-Amino Nitrozepam [periplasm] + 2 H2O [periplasm] + 3 NADP+ [cytosol]

9. Selenate reductase (2-demethylmenaquinone), periplasmatic (SELRdmqpp)
   2-Demethylmenaquinol 8 [cytosol] + selenate [periplasm] => 2-Demethylmenaquinone 8 [cytosol] + H2O [periplasm] + selenite [periplasm]

10. Selenate reductase (Menaquinol), periplasmatic (SELRmqpp)
   Menaquinol 8 [cytosol] + selenate [periplasm] => H2O [periplasm] + Menaquinone 8 [cytosol] + selenite [periplasm]

11. NAD(P) transhydrogenase, periplasmatic (THD2pp), EC 1.6.1.1
   2 H+ [periplasm] + NADH [cytosol] + NADP+ [cytosol] => 2 H+ [cytosol] + NAD+ [cytosol] + NADPH [cytosol]

Genes: 990282.4.1619_48.peg, 990282.4.3487.peg